Glycolysis / Gluconeogenesis in Escherichia coli O17:K52:H18 (strain UMN026 / ExPEC)
Subsystem of Path2Models BMID000000141933, a genome-scale metabolic model of Escherichia coli O17:K52:H18 (strain UMN026 / ExPEC). It holds 45 reactions and 58 genes.
The model assigns no subsystems; reactions are grouped by the KEGG pathway of their KEGG reaction, so a group may be only a fragment of its pathway. Arrows are two-way because the pipeline did not curate directions.

1. D-fructose-1,6-bisphosphate D-glyceraldehyde-3-phosphate-lyase (glycerone-phosphate-forming), EC 4.1.2.13
   D-fructofuranose 1,6-bisphosphate(4-) ⇌ D-glyceraldehyde 3-phosphate + glycerone phosphate  (intracellular)
   Genes: ECUMN_2429 or ECUMN_3270

2. D-glyceraldehyde-3-phosphate:NAD+ oxidoreductase (phosphorylating), EC 1.2.1.12, 1.2.1.13, 1.2.1.59
   H(+) + NADH(2-) + 3-phosphonato-D-glyceroyl phosphate(4-) ⇌ D-glyceraldehyde 3-phosphate + NAD(+) + phosphate  (intracellular)
   Genes: ECUMN_1664 or ECUMN_2068

3. D-glyceraldehyde-3-phosphate aldose-ketose-isomerase, EC 5.3.1.1
   glycerone phosphate ⇌ D-glyceraldehyde 3-phosphate  (intracellular)
   Genes: ECUMN_4447

4. D-glyceraldehyde-3-phosphate:NADP+ oxidoreductase (phosphorylating), EC 1.2.1.13, 1.2.1.59
   H(+) + 3-phosphonato-D-glyceroyl phosphate(4-) + NADPH ⇌ NADP(+) + D-glyceraldehyde 3-phosphate + phosphate  (intracellular)
   Genes: ECUMN_1664 or ECUMN_2068

5. Ethanol:NADP+ oxidoreductase, EC 1.1.1.1, 1.1.1.184, 1.1.1.191, 1.1.1.2, 1.1.1.21, 1.1.1.215, 1.1.1.263, 1.1.1.265, 1.1.1.283, 1.1.1.71, 1.1.1.72, 1.1.1.79, 1.1.1.91
   H(+) + NADPH + acetaldehyde ⇌ ethanol + NADP(+)  (intracellular)
   Genes: ECUMN_0399 or ECUMN_1538 or ECUMN_1733 or ECUMN_2765 or ECUMN_4104

6. ethanol:NAD+ oxidoreductase, EC 1.1.1.1, 1.1.1.6, 1.1.1.71, 1.1.1.78
   H(+) + NADH(2-) + acetaldehyde ⇌ ethanol + NAD(+)  (intracellular)
   Genes: ECUMN_0399 or ECUMN_1538 or ECUMN_1733 or ECUMN_4104 or ECUMN_2765

7. ethanol:cytochrome c oxidoreductase, EC 1.1.2.8
   2 H(+) + 2 ferrocytochrome c + acetaldehyde ⇌ 2 ferricytochrome c + ethanol  (intracellular)
   Genes: ECUMN_0399 or ECUMN_1538 or ECUMN_1733 or ECUMN_2765 or ECUMN_4104

8. ethanol:cytochrome c oxidoreductase, EC 1.1.2.7
   2 H(+) + 2 a reduced cytochrome cL + acetaldehyde ⇌ ethanol + 2 Cytochrome cL  (intracellular)
   Genes: ECUMN_0399 or ECUMN_1538 or ECUMN_1733 or ECUMN_2765 or ECUMN_4104

9. enzyme N6-(dihydrolipoyl)lysine:NAD+ oxidoreductase, EC 1.8.1.4
   H(+) + NADH(2-) + Enzyme N6-(lipoyl)lysine ⇌ dihydrolipoylprotein + NAD(+)  (intracellular)
   Genes: ECUMN_0113 or ECUMN_0803 or ECUMN_0804 or ECUMN_0111 or ECUMN_0112

10. acetyl-CoA:enzyme N6-(dihydrolipoyl)lysine S-acetyltransferase, EC 2.3.1.12
   dihydrolipoylprotein + acetyl-CoA(4-) ⇌ CoA + [Dihydrolipoyllysine-residue acetyltransferase] S-acetyldihydrolipoyllysine  (intracellular)
   Genes: ECUMN_0112 or ECUMN_0111 or ECUMN_0113

11. R03270, EC 1.2.4.1
   H(+) + [Dihydrolipoyllysine-residue acetyltransferase] S-acetyldihydrolipoyllysine + Thiamine diphosphate ⇌ 2-Hydroxyethyl-ThPP + Enzyme N6-(lipoyl)lysine  (intracellular)
   Genes: ECUMN_0111 or ECUMN_0112 or ECUMN_0113

12. pyruvate:thiamin diphosphate acetaldehydetransferase (decarboxylating), EC 1.2.4.1, 2.2.1.6, 4.1.1.1
   H(+) + H(+) + pyruvate + Thiamine diphosphate ⇌ CO(2) + 2-Hydroxyethyl-ThPP  (intracellular)
   Genes: ECUMN_0111 or ECUMN_0078 or ECUMN_0079 or ECUMN_4201 or ECUMN_4202 or ECUMN_4294 or ECUMN_4295 or ECUMN_0112 or ECUMN_0113

13. ATP:oxaloacetate carboxy-lyase (transphosphorylating;phosphoenolpyruvate-forming), EC 4.1.1.49
   CO(2) + ADP + phosphoenolpyruvate ⇌ ATP + oxaloacetate  (intracellular)
   Genes: ECUMN_3862 or ECUMN_4487

14. GTP:oxaloacetate carboxy-lyase (adding GTP;phosphoenolpyruvate-forming), EC 4.1.1.32
   H(+) + oxaloacetate + GTP ⇌ CO(2) + GDP(2-) + phosphoenolpyruvate  (intracellular)
   Genes: ECUMN_3862 or ECUMN_4487

15. pyruvate:ferredoxin 2-oxidoreductase (CoA-acetylating), EC 1.2.7.-, 1.2.7.1
   H(+) + CO(2) + reduced ferredoxin + acetyl-CoA(4-) ⇌ CoA + oxidized ferredoxin + pyruvate  (intracellular)
   Genes: ECUMN_0111 or ECUMN_0112 or ECUMN_0113 or ECUMN_1011 or ECUMN_1096 or ECUMN_3598 or ECUMN_4482 or ECUMN_1644

16. ATP:pyruvate 2-O-phosphotransferase, EC 2.7.1.40
   pyruvate + ATP ⇌ H(+) + ADP + phosphoenolpyruvate  (intracellular)
   Genes: ECUMN_1965 or ECUMN_2152 or ECUMN_2838 or ECUMN_1992

17. 2-phospho-D-glycerate hydro-lyase (phosphoenolpyruvate-forming), EC 4.2.1.11
   H2O + phosphoenolpyruvate ⇌ 2-phospho-D-glycerate  (intracellular)
   Genes: ECUMN_3110

18. 2-Phospho-D-glycerate 2,3-phosphomutase, EC 5.4.2.1, 5.4.2.4
   3-phospho-D-glycerate ⇌ 2-phospho-D-glycerate  (intracellular)
   Genes: ECUMN_0839 or ECUMN_4129 or ECUMN_5026

19. ITP:oxaloacetate carboxy-lyase (adding ITP; phosphoenolpyruvate-forming), EC 4.1.1.32, 4.1.1.49
   H(+) + CO(2) + phosphoenolpyruvate + IDP ⇌ ITP(3-) + oxaloacetate  (intracellular)
   Genes: ECUMN_3862 or ECUMN_4487

20. (S)-Lactate:NAD+ oxidoreductase, EC 1.1.1.27
   H(+) + NADH(2-) + pyruvate ⇌ (S)-lactate + NAD(+)  (intracellular)
   Genes: ECUMN_4120

21. ATP:D-fructose-6-phosphate 1-phosphotransferase, EC 2.7.1.11
   H(+) + D-fructofuranose 1,6-bisphosphate(4-) + ADP ⇌ ATP + beta-D-fructofuranose 6-phosphate(2-)  (intracellular)
   Genes: ECUMN_2012 or ECUMN_4444 or ECUMN_4453 or ECUMN_4765

22. D-Fructose-1,6-bisphosphate 1-phosphohydrolase, EC 3.1.3.11
   H2O + D-fructofuranose 1,6-bisphosphate(4-) ⇌ beta-D-fructofuranose 6-phosphate(2-) + phosphate  (intracellular)
   Genes: ECUMN_4453 or ECUMN_4765 or ECUMN_2012 or ECUMN_4444

23. alpha-D-Glucose 6-phosphate ketol-isomerase, EC 5.3.1.9
   beta-D-fructofuranose 6-phosphate(2-) ⇌ alpha-D-glucose 6-phosphate(2-)  (intracellular)
   Genes: ECUMN_2965 or ECUMN_4558

24. Protein-N(pai)-phosphohistidine:sugar N(pai)-phosphotransferase, EC 2.7.1.69
   2 H(+) + alpha-D-glucose 6-phosphate(2-) + Protein histidine ⇌ D-glucopyranose + Protein N(pi)-phospho-L-histidine  (intracellular)
   Genes: ECUMN_1279 or ECUMN_1911 or ECUMN_2739

25. Protein-N(pai)-phosphohistidine:sugar N(pai)-phosphotransferase, EC 2.7.1.69
   2 H(+) + arbutin 6-phosphate + Protein histidine ⇌ hydroquinone O-beta-D-glucopyranoside + Protein N(pi)-phospho-L-histidine  (intracellular)
   Genes: ECUMN_2739 or ECUMN_3037 or ECUMN_4214

26. Protein-N(pai)-phosphohistidine:sugar N(pai)-phosphotransferase, EC 2.7.1.69
   2 H(+) + salicin-6-phosphate + Protein histidine ⇌ salicin + Protein N(pi)-phospho-L-histidine  (intracellular)
   Genes: ECUMN_2739 or ECUMN_3037

27. alpha-D-Glucose 1-phosphate 1,6-phosphomutase, EC 5.4.2.10, 5.4.2.2, 5.4.2.5, 5.4.2.6, 5.4.2.8
   alpha-D-glucose 6-phosphate(2-) ⇌ alpha-D-glucose 1-phosphate(2-)  (intracellular)
   Genes: ECUMN_0774

28. alpha-D-glucose-1-phosphate phosphohydrolase, EC 3.1.3.10
   H2O + alpha-D-glucose 1-phosphate(2-) ⇌ phosphate + alpha-D-glucose  (intracellular)
   Genes: ECUMN_1184

29. D-glucose 1-epimerase, EC 5.1.3.3
   beta-D-glucose ⇌ alpha-D-glucose  (intracellular)
   Genes: ECUMN_0840

30. ATP:alpha-D-glucose 6-phosphotransferase, EC 2.7.1.1, 2.7.1.2
   H(+) + alpha-D-glucose 6-phosphate(2-) + ADP ⇌ ATP + alpha-D-glucose  (intracellular)
   Genes: ECUMN_2718

31. alpha-D-Glucose 6-phosphate phosphohydrolase, EC 3.1.3.9
   H2O + alpha-D-glucose 6-phosphate(2-) ⇌ phosphate + alpha-D-glucose  (intracellular)
   Genes: ECUMN_2718

32. Polyphosphate:D-glucose 6-phosphotransferase, EC 2.7.1.63
   an oligophosphate + alpha-D-glucose ⇌ an oligophosphate + alpha-D-glucose 6-phosphate(2-)  (intracellular)
   Genes: ECUMN_2718

33. Polyphosphate:D-glucose 6-phosphotransferase, EC 2.7.1.63
   beta-D-glucose + an oligophosphate ⇌ an oligophosphate + beta-D-glucose 6-phosphate(2-)  (intracellular)
   Genes: ECUMN_2718

34. D-glucose-6-phosphate aldose-ketose-isomerase, EC 5.3.1.9
   beta-D-fructofuranose 6-phosphate(2-) ⇌ beta-D-glucose 6-phosphate(2-)  (intracellular)
   Genes: ECUMN_2965 or ECUMN_4558

35. ATP:beta-D-glucose 6-phosphotransferase, EC 2.7.1.1, 2.7.1.2
   H(+) + beta-D-glucose 6-phosphate(2-) + ADP ⇌ beta-D-glucose + ATP  (intracellular)
   Genes: ECUMN_2718

36. ADP:D-glucose 6-phosphotransferase, EC 2.7.1.147
   H(+) + AMP + beta-D-glucose 6-phosphate(2-) ⇌ beta-D-glucose + ADP  (intracellular)
   Genes: ECUMN_2718

37. alpha-D-Glucose 6-phosphate ketol-isomerase, EC 5.1.3.15, 5.3.1.9
   alpha-D-glucose 6-phosphate(2-) ⇌ beta-D-glucose 6-phosphate(2-)  (intracellular)
   Genes: ECUMN_2965 or ECUMN_4558 or ECUMN_2069

38. Arbutin 6-phosphate glucohydrolase, EC 3.2.1.86
   H2O + arbutin 6-phosphate ⇌ hydroquinone + beta-D-glucose 6-phosphate(2-)  (intracellular)
   Genes: ECUMN_2023 or ECUMN_3038 or ECUMN_3243

39. Salicin 6-phosphate glucohydrolase, EC 3.2.1.86
   H2O + salicin-6-phosphate ⇌ salicyl alcohol + beta-D-glucose 6-phosphate(2-)  (intracellular)
   Genes: ECUMN_2023 or ECUMN_3038 or ECUMN_3243

40. ADP:D-glucose 6-phosphotransferase, EC 2.7.1.147
   H(+) + AMP + alpha-D-glucose 6-phosphate(2-) ⇌ ADP + alpha-D-glucose  (intracellular)
   Genes: ECUMN_2718

41. D-Glucose-1-phosphate:D-glucose-1-phosphate 6-phosphotransferase, EC 2.7.1.41
   alpha-D-glucose 1,6-bisphosphate(4-) + alpha-D-glucose ⇌ 2 alpha-D-glucose 1-phosphate(2-)  (intracellular)
   Genes: ECUMN_1184

42. ADP:D-fructose-6-phosphate 1-phosphotransferase, EC 2.7.1.146
   H(+) + AMP + D-fructofuranose 1,6-bisphosphate(4-) ⇌ ADP + beta-D-fructofuranose 6-phosphate(2-)  (intracellular)
   Genes: ECUMN_2012 or ECUMN_4444 or ECUMN_4453 or ECUMN_4765

43. ATP:3-phospho-D-glycerate 1-phosphotransferase, EC 2.7.2.3
   3-phosphonato-D-glyceroyl phosphate(4-) + ADP ⇌ 3-phospho-D-glycerate + ATP  (intracellular)
   Genes: ECUMN_3271

44. Acetate:CoA ligase (AMP-forming), EC 6.2.1.1
   diphosphate(3-) + AMP + acetyl-CoA(4-) ⇌ CoA + acetate + ATP  (intracellular)
   Genes: ECUMN_4605

45. Acetate:CoA ligase (ADP-forming), EC 6.2.1.13
   CoA + acetate + ATP ⇌ acetyl-CoA(4-) + ADP + phosphate  (intracellular)
   Genes: ECUMN_4605

Genes: ECUMN_2429, ECUMN_3270, ECUMN_0399, ECUMN_1538, ECUMN_1733, ECUMN_4104, ECUMN_2765, ECUMN_0111, ECUMN_0078, ECUMN_0079, ECUMN_4201, ECUMN_4202, ECUMN_4294, ECUMN_4295, ECUMN_0112, ECUMN_0113, ECUMN_1965, ECUMN_2152, ECUMN_2838, ECUMN_1992, ECUMN_3110, ECUMN_0839, ECUMN_4129, ECUMN_5026, ECUMN_1664, ECUMN_2068, ECUMN_4447, ECUMN_2012, ECUMN_4444, ECUMN_4453, ECUMN_4765, ECUMN_1279, ECUMN_1911, ECUMN_2739, ECUMN_2965, ECUMN_4558, ECUMN_0774, ECUMN_2718, ECUMN_2069, ECUMN_0840, ECUMN_1184, ECUMN_0803, ECUMN_0804, ECUMN_3271, ECUMN_3037, ECUMN_4214, ECUMN_2023, ECUMN_3038, ECUMN_3243, ECUMN_3862, ECUMN_4487, ECUMN_4605, ECUMN_4120, ECUMN_1011, ECUMN_1096, ECUMN_3598, ECUMN_4482, ECUMN_1644